AGORA2 Streptococcus oralis SK313: Pyruvate metabolism
Organism: Streptococcus oralis SK313
14 reactions and 20 genes.

- Acetaldehyde + CoA + NAD+ ⇌ Acetyl-CoA + H+ + NADH in the cytosol. acetaldehyde dehydrogenase (acetylating) (EC 1.2.1.10), encoded by Streptococcus_oralis_SK313__.RAST.CDS.2067. MetaNetX MNXR353.
- Acetyl-CoA + Carboxybiotin-carboxyl-carrier protein → Holocarboxylase (biotin covalent bound to Lys residue of apoC) + Malonyl-CoA in the cytosol. Acetyl-CoA:carbon-dioxide ligase (ADP-forming) (EC 6.4.1.2), encoded by Streptococcus_oralis_SK313__.RAST.CDS.1383 and Streptococcus_oralis_SK313__.RAST.CDS.1382. MetaNetX MNXR48676.
- Acetyl-CoA + phosphate ⇌ Acetyl phosphate + CoA in the cytosol. phosphotransacetylase (EC 2.3.1.8), encoded by Streptococcus_oralis_SK313__.RAST.CDS.724. MetaNetX MNXR4502.
- Acetate + ATP ⇌ Acetyl phosphate + ADP in the cytosol. acetate kinase (EC 2.7.2.1), encoded by Streptococcus_oralis_SK313__.RAST.CDS.2057. MetaNetX MNXR390.
- D-Glyceraldehyde + H+ + NADH ⇌ Glycerol + NAD+ in the cytosol. alcohol dehydrogenase (glycerol) (EC 1.1.1.1), encoded by Streptococcus_oralis_SK313__.RAST.CDS.2067 or Streptococcus_oralis_SK313__.RAST.CDS.577 or Streptococcus_oralis_SK313__.RAST.CDS.579 or Streptococcus_oralis_SK313__.RAST.CDS.468 or Streptococcus_oralis_SK313__.RAST.CDS.578 or Streptococcus_oralis_SK313__.RAST.CDS.467. MetaNetX MNXR68334.
- H2O + (S)-lactaldehyde + NAD+ → 2 H+ + L-lactate + NADH in the cytosol. Lactaldehyde Dehydrogenase (EC 1.2.1.22), encoded by Streptococcus_oralis_SK313__.RAST.CDS.1599. Rhea 14280; KEGG R01446; MetaNetX MNXR101018.
- 2 Ferricytochrome c + L-lactate → 2 Ferrocytochrome C + 2 H+ + Pyruvate in the cytosol. L-Lactate dehydrogenase, irreversible, encoded by Streptococcus_oralis_SK313__.RAST.CDS.622 or Streptococcus_oralis_SK313__.RAST.CDS.623.
- CoA + Pyruvate → Acetyl-CoA + Formate in the cytosol. pyruvate formate lyase (EC 2.3.1.54), encoded by Streptococcus_oralis_SK313__.RAST.CDS.1470 or (Streptococcus_oralis_SK313__.RAST.CDS.1969 or Streptococcus_oralis_SK313__.RAST.CDS.1970). MetaNetX MNXR4175.
- H+ + O2 + phosphate + Pyruvate → Acetyl phosphate + CO2 + Hydrogen peroxide in the cytosol. pyruvate oxidase (EC 1.2.3.3), encoded by Streptococcus_oralis_SK313__.RAST.CDS.1180. MetaNetX MNXR4372.
- L-lactate + Ubiquinone-8 → Pyruvate + Ubiquinol-8 in the cytosol. L-Lactate dehydrogenase (ubiquinone) (EC 1.1.2.3), encoded by Streptococcus_oralis_SK313__.RAST.CDS.622 or Streptococcus_oralis_SK313__.RAST.CDS.623. MetaNetX MNXR55668.
- L-lactate + Menaquinone 8 → Menaquinol 8 + Pyruvate in the cytosol. L-Lactate dehydrogenase (menaquinone) (EC 1.1.2.3), encoded by Streptococcus_oralis_SK313__.RAST.CDS.622 or Streptococcus_oralis_SK313__.RAST.CDS.623. MetaNetX MNXR69304.
- H+ + Oxaloacetate + phosphate ⇌ CO2 + H2O + Phosphoenolpyruvate in the cytosol. phosphoenolpyruvate carboxylase, reversible (EC 4.1.1.31), encoded by Streptococcus_oralis_SK313__.RAST.CDS.960. MetaNetX MNXR4381.
- H2O + (R)-S-lactoylglutathionate(1-) → Reduced glutathione + H+ + D-lactate in the cytosol. Hydroxyacylglutathione Hydrolase (EC 3.1.2.6), encoded by Streptococcus_oralis_SK313__.RAST.CDS.1289. Rhea 25248; KEGG R01736; MetaNetX MNXR100353.
- Reduced glutathione + methylglyoxal → (R)-S-lactoylglutathionate(1-) in the cytosol. Lactoylglutathione Lyase (EC 4.4.1.5), encoded by Streptococcus_oralis_SK313__.RAST.CDS.1011. Rhea 19072; KEGG R02530; MetaNetX MNXR100355.

Genes: Streptococcus_oralis_SK313__.RAST.CDS.2067, Streptococcus_oralis_SK313__.RAST.CDS.1383, Streptococcus_oralis_SK313__.RAST.CDS.1382, Streptococcus_oralis_SK313__.RAST.CDS.2057, Streptococcus_oralis_SK313__.RAST.CDS.577, Streptococcus_oralis_SK313__.RAST.CDS.579, Streptococcus_oralis_SK313__.RAST.CDS.468, Streptococcus_oralis_SK313__.RAST.CDS.578, Streptococcus_oralis_SK313__.RAST.CDS.467, Streptococcus_oralis_SK313__.RAST.CDS.1289, Streptococcus_oralis_SK313__.RAST.CDS.1599, Streptococcus_oralis_SK313__.RAST.CDS.1011, Streptococcus_oralis_SK313__.RAST.CDS.622, Streptococcus_oralis_SK313__.RAST.CDS.623, Streptococcus_oralis_SK313__.RAST.CDS.1470, Streptococcus_oralis_SK313__.RAST.CDS.1969, Streptococcus_oralis_SK313__.RAST.CDS.1970, Streptococcus_oralis_SK313__.RAST.CDS.960, Streptococcus_oralis_SK313__.RAST.CDS.724, Streptococcus_oralis_SK313__.RAST.CDS.1180